Citric Acid Cycle in Centipeda periodontii DSM 2778
Subsystem of EMBL GEMs Centipeda periodontii DSM 2778, a genome-scale metabolic model of Centipeda periodontii DSM 2778. It holds 5 reactions and 14 genes.
The model file names no subsystems; reactions are grouped by the subsystem or pathway that their identifiers have in BiGG, VMH, KEGG or MetaCyc, so a group may be only a fragment of its pathway.

1. Citrate lyase (CITL), EC 4.1.3.6
   Citrate → Acetate + Oxaloacetate  (cytosol)
   Genes: WP_006306250.1 and WP_006306251.1 and WP_006306252.1

2. Malate dehydrogenase (MDH), EC 1.1.1.37
   L-Malate + Nicotinamide adenine dinucleotide ⇌ H+ + Nicotinamide adenine dinucleotide - reduced + Oxaloacetate  (cytosol)
   Genes: WP_006305611.1 or WP_040394667.1 or WP_040395585.1

3. Fumarase (FUM), EC 4.2.1.2
   Fumarate + H2O ⇌ L-Malate  (cytosol)
   Genes: WP_006305698.1 or (WP_006306032.1 and WP_006306033.1)

4. Succinate dehydrogenase (SUCD1), EC 1.3.5.1
   Flavin adenine dinucleotide reduced + Fumarate → Flavin adenine dinucleotide oxidized + Succinate  (cytosol)
   Genes: WP_006306034.1 and WP_006306035.1 and WP_006306036.1

5. Succinyl-CoA synthetase (ADP-forming) (SUCOAS), EC 6.2.1.5
   ATP + Coenzyme A + Succinate ⇌ ADP + Phosphate + Succinyl-CoA  (cytosol)
   Genes: WP_006305091.1 and WP_006305092.1

Genes: WP_006306250.1, WP_006306251.1, WP_006306252.1, WP_006305698.1, WP_006306032.1, WP_006306033.1, WP_006305611.1, WP_040394667.1, WP_040395585.1, WP_006306034.1, WP_006306035.1, WP_006306036.1, WP_006305091.1, WP_006305092.1